One subsystem of halo_keggmodel_20 (Halo-GEM), a genome-scale metabolic model of an organism that the file does not name: 8 reactions and 10 genes.

reaction | equation | compartment | EC | gene rule | PMID
4-hydroxy-4-methyl-2-oxoglutarate pyruvate-lyase (pyruvate-forming) | Parapyruvate ⇌ 2 Pyruvate | system | 4.1.3.17 | g3687 | -
pyruvate:pyruvate acetaldehydetransferase (decarboxylating); | CO2 + (S)-2-Acetolactate ⇌ 2 Pyruvate | system | 2.2.1.6 | g1284 or g1283 | -
(2R,3S)-3-methylmalate:NAD+ oxidoreductase | NADH + CO2 + H+ + 2-Oxobutanoate ⇌ NAD+ + D-erythro-3-Methylmalate | system | 1.1.1.85 | g1020 or g3631 | -
2-methylmaleate hydratase; | H2O + 2-Methylmaleate ⇌ D-erythro-3-Methylmalate | system | 4.2.1.35 | g3629 or g3630 | -
Itaconate:CoA ligase (ADP-forming) | ATP + CoA + Itaconate ⇌ ADP + Orthophosphate + Itaconyl-CoA | system | 6.2.1.5 | g3035 or g3034 | -
succinyl-CoA:itaconate CoA-transferase | Succinyl-CoA + Itaconate ⇌ Succinate + Itaconyl-CoA | system | 2.8.3.- | g2670 | -
succinyl-CoA:(S)-citramalate CoA-transferase | Succinyl-CoA + (S)-2-Methylmalate ⇌ Succinate + (3S)-Citramalyl-CoA | system | 2.8.3.22 | g2670 | -
(R)-2-Methylmalate hydro-lyase (2-methylmaleate-forming) | (R)-2-Methylmalate ⇌ H2O + 2-Methylmaleate | system | 4.2.1.35 | g3629 or g3630 | -

Genes: g3687, g1284, g1283, g1020, g3631, g3035, g3034, g2670, g3629, g3630

Subsystem: C5-Branched dibasic acid metabolism